One subsystem of AGORA2 Streptococcus mutans U138, a genome-scale metabolic model of Streptococcus mutans U138, version 2.01: 3 reactions and 4 genes.

reaction | equation | compartment | EC | gene rule | PMID
L-ascorbate 6-phosphate lactonase | L-ascorbate-6-phosphate + H2O -> 3-keto-L-gulonate-6-phosphate + H+ | cytosol | 3.1.1.- | SMU60_RS04730 | -
galactarate dehydratase | D-Galactarate -> 5-Dehydro-4-deoxy-D-glucarate + H2O | cytosol | 4.2.1.42 | SMU60_RS05385 or WP_002282787.1 | -
L-Gulono-1,4-lactone lactonohydrolase | L-gulono-1,4-lactone + H2O <-> L-gulonate + H+ | cytosol | - | WP_002268980.1 | -

Subsystem: Ascorbate and aldarate metabolism